One subsystem of SRR9275217.asm1 (Gibbons-Lab/2021_microbiome_course_data), a genome-scale metabolic model of an organism or community that the file does not name: 10 reactions and 13 genes.
The model file names no subsystems; reactions are grouped by the subsystem or pathway that their identifiers have in BiGG, VMH, KEGG or MetaCyc, so a group may be only a fragment of its pathway.

1. (S)-alpha-hydroxyglutarate dehydrogenase, EC 1.1.1.272, 1.1.1.399
   (S)-2-Hydroxyglutarate + NAD+ ⇌ 2-Oxoglutarate + H+ + NADH  (cytosol)
   Genes: k141_122_22

2. Glycerate kinase, EC 2.7.1.165, 2.7.1.31
   ATP + (R)-Glycerate → D-Glycerate 2-phosphate + ADP + H+  (cytosol)
   Genes: k141_460_46

3. Homoserine dehydrogenase  NADH   irreversible, EC 1.1.1.3
   L-Aspartate 4-semialdehyde + H+ + NADH → L-Homoserine + NAD+  (cytosol)
   Genes: k141_104_20

4. Phosphoglycerate dehydrogenase, EC 1.1.1.95
   3-Phospho-D-glycerate + NAD+ → 3-Phosphohydroxypyruvate + H+ + NADH  (cytosol)
   Genes: k141_122_22 or k141_481_4 or k141_752_10 or (k141_122_22 and k141_752_10)

5. Phosphoserine transaminase, EC 2.6.1.52
   3-Phosphohydroxypyruvate + L-Glutamate → 2-Oxoglutarate + O-Phospho-L-serine  (cytosol)
   Genes: k141_215_113

6. Phosphoserine phosphatase (L-serine), EC 3.1.3.3
   H2O + O-Phospho-L-serine → Phosphate + L-Serine  (cytosol)
   Genes: k141_352_7 or k141_694_28 or (k141_352_7 and k141_452_73)

7. Glycine hydroxymethyltransferase, reversible, EC 2.1.2.1
   L-Serine + 5,6,7,8-Tetrahydrofolate ⇌ Glycine + H2O + 5,10-Methylenetetrahydrofolate  (cytosol)
   Genes: k141_628_182

8. L-serine deaminase, EC 4.3.1.15, 4.3.1.17, 4.3.1.19
   L-Serine → Ammonium + Pyruvate  (cytosol)
   Genes: k141_105_15 or k141_628_199

9. D-serine deaminase, EC 4.3.1.18
   D-Serine → Ammonium + Pyruvate  (cytosol)
   Genes: k141_628_199

10. L-threonine dehydrogenase, EC 1.1.1.103
   NAD+ + L-Threonine → L-2-Amino-3-oxobutanoate + H+ + NADH  (cytosol)
   Genes: k141_215_98

Genes: k141_122_22, k141_628_182, k141_460_46, k141_104_20, k141_481_4, k141_752_10, k141_215_113, k141_352_7, k141_694_28, k141_452_73, k141_628_199, k141_105_15, k141_215_98

Subsystem: Glycine and Serine Metabolism